Cardiolipin Biosynthesis CL(i-16:0/a-17:0/i-18:0/i-19:0) (PW375108)

Organism: Homo sapiens
Category: Metabolic

Description:
Cardiolipin (CL) is an important component of the inner mitochondrial membrane where it constitutes about 20% of the total lipid composition. It is essential for the optimal function of numerous enzymes that are involved in mitochondrial energy metabolism (Wikipedia). Cardiolipin biosynthesis occurs mainly in the mitochondria, but there also exists an alternative synthesis route for CDP-diacylglycerol that takes place in the endoplasmic reticulum. This second route may supplement this pathway. All membrane-localized enzymes are coloured dark green in the image. First, dihydroxyacetone phosphate (or glycerone phosphate) from glycolysis is used by the cytosolic enzyme glycerol-3-phosphate dehydrogenase [NAD(+)] to synthesize sn-glycerol 3-phosphate. Second, the mitochondrial outer membrane enzyme glycerol-3-phosphate acyltransferase esterifies an acyl-group to the sn-1 position of sn-glycerol 3-phosphate to form 1-acyl-sn-glycerol 3-phosphate (lysophosphatidic acid or LPA). Third, the enzyme 1-acyl-sn-glycerol-3-phosphate acyltransferase converts LPA into phosphatidic acid (PA or 1,2-diacyl-sn-glycerol 3-phosphate) by esterifying an acyl-group to the sn-2 position of the glycerol backbone. PA is then transferred to the inner mitochondrial membrane to continue cardiolipin synthesis. Fourth, magnesium-dependent phosphatidate cytidylyltransferase catalyzes the conversion of PA into CDP-diacylglycerol. Fifth, CDP-diacylglycerol--glycerol-3-phosphate 3-phosphatidyltransferase synthesizes phosphatidylglycerophosphate (PGP). Sixth, phosphatidylglycerophosphatase and protein-tyrosine phosphatase dephosphorylates PGP to form phosphatidylglycerol (PG). Last, cardiolipin synthase catalyzes the synthesis of cardiolipin by transferring a phosphatidyl group from a second CDP-diacylglycerol to PG. It requires a divalent metal cation cofactor.

Proteins:
Glycerol-3-phosphate dehydrogenase [NAD(+)], cytoplasmic (GPD1, P21695); 1-Acyl-sn-glycerol-3-phosphate acyltransferase epsilon (AGPAT5, Q9NUQ2); Phosphatidate cytidylyltransferase 2 (CDS2, O95674); CDP-diacylglycerol--glycerol-3-phosphate 3-phosphatidyltransferase, mitochondrial (PGS1, Q32NB8); Phosphatidylglycerophosphatase and protein-tyrosine phosphatase 1 (PTPMT1, Q8WUK0); Cardiolipin synthase (CRLS1, Q9UJA2); Glycerol-3-phosphate acyltransferase

Genes in the diagram:
GPAM

Metabolites:
Anteisoheptadecanoyl-CoA; CDP-DG(i-16:0/a-17:0); CDP-DG(i-18:0/i-19:0); Coenzyme A; Cytidine monophosphate; Cytidine triphosphate; Dihydroxyacetone phosphate; Glycerol 3-phosphate; Hydrogen Ion; Isohexadecanoyl-CoA; NAD; NADH; PG(16:0/16:0); Phosphate; Pyrophosphate; Water

Reactions among these elements:
1. Dihydroxyacetone phosphate + NADH => Glycerol 3-phosphate + NAD; catalyst: Glycerol-3-phosphate dehydrogenase [NAD(+)], cytoplasmic (GPD1)

References:
PMID 16678169, PMID 21173190, PMID 22409430, PMID 16460752